EMBL GEMs Microbacterium humi DSM 21799: Fatty Acid Degradation
Organism: Microbacterium humi DSM 21799
3 reactions and 5 genes.
The model file names no subsystems; reactions are grouped by the subsystem or pathway that their identifiers have in BiGG, VMH, KEGG or MetaCyc, so a group may be only a fragment of its pathway.

reaction | equation | compartment | EC | gene rule | PMID
Acyl-CoA dehydrogenase (butanoyl-CoA) | Crotonoyl-CoA + H+ + Nicotinamide adenine dinucleotide - reduced → Butanoyl-CoA + Nicotinamide adenine dinucleotide | cytosol | 1.3.99.2 | WP_091180872.1 or WP_091184387.1 or WP_091187318.1 | -
Acyl-CoA dehydrogenase (hexanoyl-CoA) | H+ + Trans-Hex-2-enoyl-CoA + Nicotinamide adenine dinucleotide - reduced → Hexanoyl-CoA (n-C6:0CoA) + Nicotinamide adenine dinucleotide | cytosol | 1.3.1.44 | WP_091180872.1 or WP_091184387.1 or WP_091187318.1 | -
Fatty acid  CoA ligase  tetradecanoate | ATP + Coenzyme A + Tetradecanoate (n-C14:0) → AMP + Diphosphate + Tetradecanoyl-CoA (n-C14:0CoA) | cytosol | - | WP_091184863.1 or WP_091187919.1 | -